Reactions with no subsystem in Sinorhizobium medicae (strain WSM419) (part 2 of 7)
Subsystem of Path2Models BMID000000141224, a genome-scale metabolic model of Sinorhizobium medicae (strain WSM419). It holds 850 reactions and 768 genes.

- NH4(+) + 2 H2O + 3 NAD(+) <-> nitrite + 3 NADH(2-) + 4 H(+) in the intracellular. RXN-13854, encoded by MetaCyc_GJAL_1120_MONOMER.
- D-threo-isocitrate(3-) + NAD(+) <-> NADH(2-) + CO(2) + 2-oxoglutarate in the intracellular. MNXR3068_i (EC 1.1.1.286, 1.1.1.41), encoded by MetaCyc_GJAL_1551_MONOMER.
- H(+) + 2-oxoglutarate <-> CO(2) + 4-oxobutanoate in the intracellular. 2-Oxoglutarate carboxy-lyase (EC 4.1.1.71), encoded by MetaCyc_GJAL_2991_MONOMER.
- H(+) + a 2(R)-hydroperoxy fatty acid <-> CO(2) + H2O + fatty aldehyde in the intracellular. MNXR63219_i, no gene assigned.
- H2O + fatty aldehyde + NAD(+) <-> 2 H(+) + NADH(2-) + a 2,3,4-saturated fatty acid in the intracellular. MNXR64144_i (EC 1.2.1.-), no gene assigned.
- H2O + a 2,3,4-saturated fatty acyl CoA <-> H(+) + CoA + a 2,3,4-saturated fatty acid in the intracellular. MNXR64197_i (EC 3.1.2.2), encoded by MetaCyc_GJAL_3101_MONOMER.
- diphosphate(3-) + AMP + a 2,3,4-saturated fatty acyl CoA <-> CoA + ATP + a 2,3,4-saturated fatty acid in the intracellular. MNXR61858_i (EC 6.2.1.3), encoded by MetaCyc_GJAL_111_MONOMER.
- H(+) + NADH(2-) + 3-oxodecanoyl-CoA <-> (S)-3-hydroxydecanoyl-CoA + NAD(+) in the intracellular. MNXR62610_i (EC 1.1.1.35), encoded by MetaCyc_GJAL_2207_MONOMER.
- NAD(+) <-> cyclic ADP-ribose: C15H20N5O13P2 + nicotinamide in the intracellular. RXN-13872, no gene assigned.
- H2O + 3-cyanopyridine <-> nicotinamide in the intracellular. MNXR11688_i (EC 4.2.1.84), encoded by MetaCyc_GJAL_2032_MONOMER or MetaCyc_GJAL_2033_MONOMER.
- cyclic ADP-ribose: C15H20N5O13P2 + H2O <-> ADP-D-ribose + H(+) in the intracellular. RXN-13873, no gene assigned.
- H(+) + NADH(2-) + 3-oxohexanoyl-CoA <-> (S)-3-hydroxyhexanoyl-CoA + NAD(+) in the intracellular. MNXR62629_i (EC 1.1.1.35), encoded by MetaCyc_GJAL_2207_MONOMER.
- H(+) + NADH(2-) + 4-hydroxybenzoyl-acetyl-CoA <-> 3-(4-hydroxyphenyl)-3-hydroxy-propionyl-CoA + NAD(+) in the intracellular. MNXR21331_i (EC 1.1.1.35), encoded by MetaCyc_GJAL_2207_MONOMER.
- H2O + 4-coumaroyl-CoA <-> 3-(4-hydroxyphenyl)-3-hydroxy-propionyl-CoA in the intracellular. MNXR21330_i (EC 4.2.1.17), encoded by MetaCyc_GJAL_5147_MONOMER or MetaCyc_GJAL_5807_MONOMER or MetaCyc_GJAL_4213_MONOMER or MetaCyc_GJAL_875_MONOMER or MetaCyc_GJAL_3224_MONOMER or MetaCyc_GJAL_495_MONOMER or MetaCyc_GJAL_2239_MONOMER or MetaCyc_GJAL_3635_MONOMER or MetaCyc_GJAL_4215_MONOMER or MetaCyc_GJAL_4303_MONOMER or MetaCyc_GJAL_4599_MONOMER.
- H(+) + NADH(2-) + 3-[(3aS,4S,5R,7aS)-5-hydroxy-7a-methyl-1-oxo-octahydro-1H-inden-4-yl]-3-oxopropanoyl-CoA <-> NAD(+) + 3-[(3aS,4S,5R,7aS)-5-hydroxy-7a-methyl-1-oxo-octahydro-1H-inden-4-yl]-3-hydroxypropanoyl-CoA in the intracellular. MNXR22345_i (EC 1.1.1.35), encoded by MetaCyc_GJAL_2207_MONOMER.
- H2O + (2E)-3-[(3aS,4S,5R,7aS)-5-hydroxy-7a-methyl-1-oxo-octahydro-1H-inden-4-yl]prop-2-enoyl-CoA <-> 3-[(3aS,4S,5R,7aS)-5-hydroxy-7a-methyl-1-oxo-octahydro-1H-inden-4-yl]-3-hydroxypropanoyl-CoA in the intracellular. MNXR22344_i (EC 4.2.1.-), no gene assigned.
- H(+) + NADH(2-) + 3,22-dioxochol-4-en-24-oyl-CoA <-> NAD(+) + 22-hydroxy-3-oxochol-4-en-24-oyl-CoA in the intracellular. MNXR22324_i (EC 1.1.1.35), encoded by MetaCyc_GJAL_2207_MONOMER.
- H(+) + NADH(2-) + 2-methylbutanal <-> 2-methylbutan-1-ol + NAD(+) in the intracellular. MNXR22908_i (EC 1.1.1.1), encoded by MetaCyc_GJAL_5391_MONOMER or MetaCyc_GJAL_5911_MONOMER or MetaCyc_GJAL_6371_MONOMER or MetaCyc_GJAL_3746_MONOMER or MetaCyc_GJAL_3766_MONOMER or MetaCyc_GJAL_3790_MONOMER or MetaCyc_GJAL_3947_MONOMER or MetaCyc_GJAL_4095_MONOMER or MetaCyc_GJAL_4118_MONOMER or MetaCyc_GJAL_504_MONOMER or MetaCyc_GJAL_593_MONOMER or MetaCyc_GJAL_860_MONOMER or MetaCyc_GJAL_1279_MONOMER or MetaCyc_GJAL_1444_MONOMER or MetaCyc_GJAL_1768_MONOMER or MetaCyc_GJAL_2396_MONOMER or MetaCyc_GJAL_2481_MONOMER or MetaCyc_GJAL_2616_MONOMER or MetaCyc_GJAL_2790_MONOMER or MetaCyc_GJAL_3046_MONOMER or MetaCyc_GJAL_3282_MONOMER or MetaCyc_GJAL_5322_MONOMER.
- H(+) + NADH(2-) + acetyl-CoA(4-) + NADPH + malonyl-CoA <-> CoA + CO(2) + acyl-CoA + NADP(+) + NAD(+) in the intracellular. MNXR61944_i (EC 2.3.1.86), encoded by MetaCyc_GJAL_111_MONOMER or MetaCyc_GJAL_1464_MONOMER.
- 2 H(+) + 2-Methyl-4-amino-5-hydroxymethylpyrimidine diphosphate + (R,Z)- 2-(2-carboxy-4-methylthiazol-5(2H)-ylidene)ethyl phosphate <-> diphosphate(3-) + CO(2) + thiamine(1+) monophosphate(2-) in the intracellular. MNXR62641_i (EC 2.5.1.3), encoded by MetaCyc_GJAL_2709_MONOMER or MetaCyc_GJAL_4231_MONOMER.
- 2 H(+) + L-2-amino-3-oxobutanoate <-> ammonioacetone + CO(2) in the intracellular. R03758 (EC 1.1.1.103), no gene assigned.
- CO(2) + a 3-oxo-myristoyl-[acp] + holo-[acyl-carrier protein] <-> a dodecanoyl-[acp] + a malonyl-[acp] in the intracellular. MNXR37884_i (EC 2.3.1.41), encoded by MetaCyc_GJAL_111_MONOMER or MetaCyc_GJAL_757_MONOMER or MetaCyc_GJAL_839_MONOMER or MetaCyc_GJAL_1464_MONOMER or MetaCyc_GJAL_1769_MONOMER or MetaCyc_GJAL_1770_MONOMER or MetaCyc_GJAL_3508_MONOMER.
- CO(2) + a 3-oxo-octanoyl-[acp] + holo-[acyl-carrier protein] <-> a malonyl-[acp] + a hexanoyl-[acp] in the intracellular. MNXR37881_i (EC 2.3.1.41), encoded by MetaCyc_GJAL_757_MONOMER or MetaCyc_GJAL_839_MONOMER or MetaCyc_GJAL_1769_MONOMER or MetaCyc_GJAL_1770_MONOMER or MetaCyc_GJAL_3508_MONOMER.
- CoA + CO(2) + a 3-oxo-behenoyl-[acp] <-> icosanoyl-CoA(4-) + a malonyl-[acp] in the intracellular. MNXR24531_i (EC 2.3.1.41), encoded by MetaCyc_GJAL_6255_MONOMER or MetaCyc_GJAL_200_MONOMER or MetaCyc_GJAL_757_MONOMER or MetaCyc_GJAL_839_MONOMER or MetaCyc_GJAL_1769_MONOMER or MetaCyc_GJAL_1770_MONOMER or MetaCyc_GJAL_3508_MONOMER.
- CO(2) + a 3-oxo-decanoyl-[acp] + holo-[acyl-carrier protein] <-> an octanoyl-[acp] + a malonyl-[acp] in the intracellular. MNXR37882_i (EC 2.3.1.41), encoded by MetaCyc_GJAL_757_MONOMER or MetaCyc_GJAL_839_MONOMER or MetaCyc_GJAL_1769_MONOMER or MetaCyc_GJAL_1770_MONOMER or MetaCyc_GJAL_3508_MONOMER.
- H(+) + an octanoyl-[acp] + malonyl-CoA <-> CoA + CO(2) + a 3-oxo-decanoyl-[acp] in the intracellular. MNXR63794_i (EC 2.3.1.41), encoded by MetaCyc_GJAL_6255_MONOMER or MetaCyc_GJAL_200_MONOMER or MetaCyc_GJAL_111_MONOMER or MetaCyc_GJAL_757_MONOMER or MetaCyc_GJAL_839_MONOMER or MetaCyc_GJAL_1464_MONOMER or MetaCyc_GJAL_1769_MONOMER or MetaCyc_GJAL_1770_MONOMER or MetaCyc_GJAL_3508_MONOMER.
- H(+) + a dodecanoyl-[acp] + malonyl-CoA <-> CoA + CO(2) + a 3-oxo-myristoyl-[acp] in the intracellular. MNXR63796_i (EC 2.3.1.41), encoded by MetaCyc_GJAL_6255_MONOMER or MetaCyc_GJAL_200_MONOMER or MetaCyc_GJAL_111_MONOMER or MetaCyc_GJAL_757_MONOMER or MetaCyc_GJAL_839_MONOMER or MetaCyc_GJAL_1464_MONOMER or MetaCyc_GJAL_1769_MONOMER or MetaCyc_GJAL_1770_MONOMER or MetaCyc_GJAL_3508_MONOMER.
- H(+) + NADPH + a 3-oxo-myristoyl-[acp] <-> NADP(+) + an (3R)-3-hydroxymyristoyl-[acp] in the intracellular. MNXR23878_i (EC 1.1.1.100), encoded by MetaCyc_GJAL_5893_MONOMER or MetaCyc_GJAL_6254_MONOMER.
- H(+) + UDP-2,3-bis(3-hydroxytetradecanoyl)-D-glucosamine(2-) + holo-[acyl-carrier protein] <-> UDP-3-O-[(3R)-3-hydroxytetradecanoyl]-D-glucosamine(1-) + an (3R)-3-hydroxymyristoyl-[acp] in the intracellular. MNXR38093_i (EC 2.3.1.191), encoded by MetaCyc_GJAL_1159_MONOMER.
- H2O + a trans tetradec-2-enoyl-[acp] <-> an (3R)-3-hydroxymyristoyl-[acp] in the intracellular. MNXR23879_i (EC 4.2.1.59), encoded by MetaCyc_GJAL_1160_MONOMER or MetaCyc_GJAL_111_MONOMER or MetaCyc_GJAL_1464_MONOMER.
- UDP-N-acetyl-alpha-D-glucosamine(2-) + an (3R)-3-hydroxymyristoyl-[acp] <-> UDP-3-O-[(3R)-3-hydroxytetradecanoyl]-N-acetyl-alpha-D-glucosamine + holo-[acyl-carrier protein] in the intracellular. MNXR38095_i (EC 2.3.1.129), encoded by MetaCyc_GJAL_1161_MONOMER.
- CO(2) + a 3-oxo-dodecanoyl-[acp] + holo-[acyl-carrier protein] <-> a decanoyl-[acp] + a malonyl-[acp] in the intracellular. MNXR37883_i (EC 2.3.1.41), encoded by MetaCyc_GJAL_757_MONOMER or MetaCyc_GJAL_839_MONOMER or MetaCyc_GJAL_1769_MONOMER or MetaCyc_GJAL_1770_MONOMER or MetaCyc_GJAL_3508_MONOMER.
- H(+) + a decanoyl-[acp] + malonyl-CoA <-> CoA + CO(2) + a 3-oxo-dodecanoyl-[acp] in the intracellular. MNXR63795_i (EC 2.3.1.41), encoded by MetaCyc_GJAL_6255_MONOMER or MetaCyc_GJAL_200_MONOMER or MetaCyc_GJAL_111_MONOMER or MetaCyc_GJAL_757_MONOMER or MetaCyc_GJAL_839_MONOMER or MetaCyc_GJAL_1464_MONOMER or MetaCyc_GJAL_1769_MONOMER or MetaCyc_GJAL_1770_MONOMER or MetaCyc_GJAL_3508_MONOMER.
- 3 H(+) + AMP + acetoacetate + 2 phosphate <-> CO(2) + 2 H2O + ATP + acetone in the intracellular. acetone:carbon-dioxide ligase (AMP-forming) (EC 6.4.1.6), encoded by MetaCyc_GJAL_3776_MONOMER.
- H(+) + a butyryl-[acp] + malonyl-CoA <-> CoA + CO(2) + a 3-oxo-hexanoyl-[acp] in the intracellular. MNXR63792_i (EC 2.3.1.41), encoded by MetaCyc_GJAL_6255_MONOMER or MetaCyc_GJAL_200_MONOMER or MetaCyc_GJAL_111_MONOMER or MetaCyc_GJAL_757_MONOMER or MetaCyc_GJAL_839_MONOMER or MetaCyc_GJAL_1464_MONOMER or MetaCyc_GJAL_1769_MONOMER or MetaCyc_GJAL_1770_MONOMER or MetaCyc_GJAL_3508_MONOMER.
- CO(2) + a 3-oxo-hexanoyl-[acp] + holo-[acyl-carrier protein] <-> a butyryl-[acp] + a malonyl-[acp] in the intracellular. MNXR37880_i (EC 2.3.1.41), encoded by MetaCyc_GJAL_757_MONOMER or MetaCyc_GJAL_839_MONOMER or MetaCyc_GJAL_1769_MONOMER or MetaCyc_GJAL_1770_MONOMER or MetaCyc_GJAL_3508_MONOMER.
- H(+) + NADH(2-) + a crotonyl-[acp] <-> a butyryl-[acp] + NAD(+) in the intracellular. MNXR23948_i (EC 1.3.1.9), no gene assigned.
- H(+) + NADPH + a crotonyl-[acp] <-> NADP(+) + a butyryl-[acp] in the intracellular. MNXR23862_i (EC 1.3.1.39), encoded by MetaCyc_GJAL_111_MONOMER or MetaCyc_GJAL_1464_MONOMER.
- H(+) + NADPH + selenodiglutathione(2-) <-> H(+) + NADP(+) + glutathione + glutathioselenol(1-) in the intracellular. MNXR62701_i, no gene assigned.
- H(+) + NADPH + glutathioselenol(1-) <-> NADP(+) + glutathione + hydrogen selenide in the intracellular. MNXR62703_i, no gene assigned.
- hypoglycin A + glutathione <-> hypoglycin B + L-cysteinylglycine in the intracellular. MNXR23659_i (EC 2.3.2.2), encoded by MetaCyc_GJAL_4260_MONOMER.
- H2O + S-(2-hydroxyacyl)glutathione <-> glutathione + 2-hydroxy carboxylate in the intracellular. S-(2-Hydroxyacyl)glutathione hydrolase (EC 3.1.2.6), encoded by MetaCyc_GJAL_2593_MONOMER.
- a stearoyl-[acp] + NADP(+) <-> a trans-octadec-2-enoyl-[acp] + NADPH + H(+) in the intracellular. RXN3O-5293, encoded by MetaCyc_GJAL_111_MONOMER or MetaCyc_GJAL_519_MONOMER or MetaCyc_GJAL_1464_MONOMER or MetaCyc_GJAL_3507_MONOMER.
- H(+) + NADH(2-) + a trans-octadec-2-enoyl-[acp] <-> a stearoyl-[acp] + NAD(+) in the intracellular. MNXR23934_i (EC 1.3.1.9), no gene assigned.
- a stearoyl-[acp] + CoA <-> stearoyl-CoA(4-) + holo-[acyl-carrier protein] in the intracellular. RXN3O-5304, encoded by MetaCyc_GJAL_111_MONOMER or MetaCyc_GJAL_1464_MONOMER.
- a cis-delta19-C38:1-[acp] + a malonyl-[acp] <-> a cis-delta21-3-oxo-C40:1-[acp] + CO(2) + holo-[acyl-carrier protein] in the intracellular. MNXR64018_i (EC 2.3.1.41), encoded by MetaCyc_GJAL_757_MONOMER or MetaCyc_GJAL_839_MONOMER or MetaCyc_GJAL_1769_MONOMER or MetaCyc_GJAL_1770_MONOMER or MetaCyc_GJAL_3508_MONOMER.
- H(+) + a cis-delta21-3-oxo-C40:1-[acp] + NADPH <-> a cis-delta21-3-hydroxyC40:1-[acp] + NADP(+) in the intracellular. MNXR64043_i (EC 1.1.1.100), encoded by MetaCyc_GJAL_5893_MONOMER or MetaCyc_GJAL_6254_MONOMER.
- H(+) + a trans-Δ3-cis-Δ5-dodecenoyl-[acp] + NADPH <-> a cis-Δ5-dodecenoyl-[acp] + NADP(+) in the intracellular. MNXR24132_i (EC 1.3.1.10), encoded by MetaCyc_GJAL_519_MONOMER or MetaCyc_GJAL_3507_MONOMER.
- a 3-oxo-cis-Δ7-tetradecenoyl-[acp] + CO(2) + holo-[acyl-carrier protein] <-> a cis-Δ5-dodecenoyl-[acp] + a malonyl-[acp] in the intracellular. MNXR37315_i (EC 2.3.1.41), encoded by MetaCyc_GJAL_6255_MONOMER or MetaCyc_GJAL_200_MONOMER or MetaCyc_GJAL_757_MONOMER or MetaCyc_GJAL_839_MONOMER or MetaCyc_GJAL_1769_MONOMER or MetaCyc_GJAL_1770_MONOMER or MetaCyc_GJAL_3508_MONOMER.
- a palmitoyl-[acp] + a malonyl-[acp] <-> a 3-oxo-stearoyl-[acp] + CO(2) + holo-[acyl-carrier protein] in the intracellular. RXN3O-1803, encoded by MetaCyc_GJAL_111_MONOMER or MetaCyc_GJAL_757_MONOMER or MetaCyc_GJAL_839_MONOMER or MetaCyc_GJAL_1464_MONOMER or MetaCyc_GJAL_1769_MONOMER or MetaCyc_GJAL_1770_MONOMER or MetaCyc_GJAL_3508_MONOMER.
- H(+) + a palmitoyl-[acp] + malonyl-CoA <-> a 3-oxo-stearoyl-[acp] + CoA + CO(2) in the intracellular. MNXR63788_i (EC 2.3.1.41), encoded by MetaCyc_GJAL_6255_MONOMER or MetaCyc_GJAL_200_MONOMER or MetaCyc_GJAL_757_MONOMER or MetaCyc_GJAL_839_MONOMER or MetaCyc_GJAL_1769_MONOMER or MetaCyc_GJAL_1770_MONOMER or MetaCyc_GJAL_3508_MONOMER.
- H(+) + a 3-oxo-stearoyl-[acp] + NADPH <-> a (R)-3-hydroxystearoyl-[acp] + NADP(+) in the intracellular. MNXR23932_i (EC 1.1.1.100), encoded by MetaCyc_GJAL_5893_MONOMER or MetaCyc_GJAL_6254_MONOMER or MetaCyc_GJAL_111_MONOMER or MetaCyc_GJAL_1464_MONOMER or MetaCyc_GJAL_5285_MONOMER or MetaCyc_GJAL_4443_MONOMER.
- a trans-octadec-2-enoyl-[acp] + H2O <-> a (R)-3-hydroxystearoyl-[acp] in the intracellular. MNXR23933_i (EC 4.2.1.59), no gene assigned.
- H(+) + a trans-2-enoyl-[acyl-carrier protein] + NADPH <-> NADP(+) + a 2,3,4-saturated fatty acyl-[acp] in the intracellular. MNXR20331_i (EC 1.3.1.10), encoded by MetaCyc_GJAL_111_MONOMER or MetaCyc_GJAL_519_MONOMER or MetaCyc_GJAL_1464_MONOMER or MetaCyc_GJAL_3507_MONOMER.
- CO(2) + a 3-oxoacyl-[acp] + holo-[acyl-carrier protein] <-> a 2,3,4-saturated fatty acyl-[acp] + a malonyl-[acp] in the intracellular. MNXR36837_i (EC 2.3.1.41), encoded by MetaCyc_GJAL_111_MONOMER or MetaCyc_GJAL_757_MONOMER or MetaCyc_GJAL_839_MONOMER or MetaCyc_GJAL_1464_MONOMER or MetaCyc_GJAL_1769_MONOMER or MetaCyc_GJAL_1770_MONOMER or MetaCyc_GJAL_3508_MONOMER.
- H(+) + NADH(2-) + a trans-2-enoyl-[acyl-carrier protein] <-> a 2,3,4-saturated fatty acyl-[acp] + NAD(+) in the intracellular. MNXR20330_i (EC 1.3.1.9), no gene assigned.
- H(+) + NADH(2-) + 3-oxo-fatty acyl-CoA(4-) <-> a (3S)-3-hydroxyacyl-CoA + NAD(+) in the intracellular. MNXR61444_i (EC 1.1.1.211, 1.1.1.35), encoded by MetaCyc_GJAL_2207_MONOMER.
- a (3R)-3-hydroxyacyl-CoA <-> a (3S)-3-hydroxyacyl-CoA in the intracellular. MNXR20609_i (EC 5.1.2.3), encoded by MetaCyc_GJAL_4216_MONOMER.
- H2O + a trans-2-enoyl-CoA <-> a (3S)-3-hydroxyacyl-CoA in the intracellular. MNXR20333_i (EC 4.2.1.17, 4.2.1.74), encoded by MetaCyc_GJAL_5147_MONOMER or MetaCyc_GJAL_5807_MONOMER or MetaCyc_GJAL_4213_MONOMER or MetaCyc_GJAL_875_MONOMER or MetaCyc_GJAL_3224_MONOMER or MetaCyc_GJAL_495_MONOMER or MetaCyc_GJAL_2239_MONOMER or MetaCyc_GJAL_3635_MONOMER or MetaCyc_GJAL_4215_MONOMER or MetaCyc_GJAL_4303_MONOMER or MetaCyc_GJAL_4599_MONOMER.
- H(+) + NADH(2-) + an oxidized electron acceptor <-> AH2 + NAD(+) in the intracellular. NADH:acceptor oxidoreductase (EC 1.6.99.3, 1.6.99.5), encoded by MetaCyc_GJAL_3676_MONOMER or MetaCyc_GJAL_3680_MONOMER or MetaCyc_GJAL_616_MONOMER or MetaCyc_GJAL_619_MONOMER or MetaCyc_GJAL_908_MONOMER or MetaCyc_GJAL_915_MONOMER or MetaCyc_GJAL_2849_MONOMER or MetaCyc_GJAL_2948_MONOMER or MetaCyc_GJAL_3675_MONOMER or MetaCyc_GJAL_3679_MONOMER or MetaCyc_GJAL_3681_MONOMER or MetaCyc_GJAL_3682_MONOMER or MetaCyc_GJAL_3683_MONOMER or MetaCyc_GJAL_3685_MONOMER or MetaCyc_GJAL_3686_MONOMER or MetaCyc_GJAL_3689_MONOMER or MetaCyc_GJAL_962_MONOMER.
- AH2 + L-sorbopyranose <-> D-glucitol + an oxidized electron acceptor in the intracellular. D-Sorbitol:(acceptor) 1-oxidoreductase (EC 1.1.99.21), encoded by MetaCyc_GJAL_2388_MONOMER.
- H2O + a D-amino acid + an oxidized electron acceptor <-> H(+) + NH4(+) + AH2 + a 2-oxocarboxylate in the intracellular. D-amino-acid:(acceptor) oxidoreductase (deaminating) (EC 1.4.99.1), encoded by MetaCyc_GJAL_2126_MONOMER or MetaCyc_GJAL_3925_MONOMER.
- H(+) + 2-dehydro-L-idonate + AH2 <-> L-sorbosone 2,6-lactone + H2O + an oxidized electron acceptor in the intracellular. MNXR63686_i (EC 1.1.1.-), encoded by MetaCyc_GJAL_6388_MONOMER.
- L-xylo-hexos-2-ulose <-> L-sorbosone 2,6-lactone in the intracellular. MNXR63616_i, no gene assigned.
- H(+) + ascorbate + AH2 <-> L-sorbosone 1,4-lactone + an oxidized electron acceptor in the intracellular. MNXR63618_i, encoded by MetaCyc_GJAL_6388_MONOMER.
- L-xylo-hexos-2-ulose <-> L-sorbosone 1,4-lactone in the intracellular. MNXR63617_i, no gene assigned.
- AH2 <-> an oxidized electron acceptor + H2 in the intracellular. hydrogen:(acceptor) oxidoreductase (EC 1.12.1.2, 1.12.2.1, 1.12.99.6), no gene assigned.
- 2 H(+) + AMP + HSO(3)(-) + an oxidized electron acceptor <-> AH2 + adenosine 5'-phosphosulfate in the intracellular. AMP,sulfite:acceptor oxidoreductase (adenosine-5'-phosphosulfate-forming) (EC 1.8.99.2), encoded by MetaCyc_GJAL_568_MONOMER.
- 2 H(+) + 2-iminoacetate + 5'-deoxyadenosine + L-methionine zwitterion + 4-methylphenol + an oxidized electron acceptor <-> S-adenosyl-L-methionine + AH2 + L-tyrosine zwitterion in the intracellular. MNXR57578_i (EC 4.1.99.19), no gene assigned.
- AH2 + L-xylo-hexos-2-ulose <-> L-sorbopyranose + an oxidized electron acceptor in the intracellular. L-sorbose:acceptor 1-oxidoreductase (EC 1.1.99.32), encoded by MetaCyc_GJAL_3216_MONOMER.
- 4 H(+) + 2 4-hydroxy-1-pyrroline-2-carboxylate + AH2 <-> 2 cis-4-hydroxy-D-proline zwitterion + an oxidized electron acceptor in the intracellular. MNXR63425_i (EC 1.5.1.-), no gene assigned.
- H2O + 3-demethylubiquinol-8 + an oxidized electron acceptor <-> 5-methoxy-2-methyl-3-octaprenylhydroquinone + AH2 + dioxygen in the intracellular. MNXR62055_i (EC 1.14.-.-), encoded by MetaCyc_GJAL_3100_MONOMER.
- H(+) + 5-methoxy-2-methyl-3-octaprenylhydroquinone + S-adenosyl-L-homocysteine <-> S-adenosyl-L-methionine + 6-methoxy-2-octaprenylhydroquinone in the intracellular. MNXR36762_i (EC 2.1.1.201), encoded by MetaCyc_GJAL_3633_MONOMER.
- H2O + NADP(+) + 6-methoxy-2-octaprenylhydroquinone <-> H(+) + 2-methoxy-6-(all-trans-octaprenyl)phenol + dioxygen + NADPH in the intracellular. MNXR36761_i (EC 1.14.13.-), encoded by MetaCyc_GJAL_1446_MONOMER or MetaCyc_GJAL_3100_MONOMER.
- H(+) + 2-iminoacetate + hydrogen peroxide <-> glycine + dioxygen in the intracellular. MNXR22261_i (EC 1.4.3.19), encoded by MetaCyc_GJAL_4234_MONOMER.
- H2O + an oxidized electron-transfer flavoprotein + sarcosine <-> a reduced electron-transfer flavoprotein + glycine + formaldehyde in the intracellular. MNXR24757_i (EC 1.5.8.3), no gene assigned.
- an oxidized electron-transfer flavoprotein + decanoyl-CoA <-> a reduced electron-transfer flavoprotein + trans-dec-2-enoyl-CoA in the intracellular. MNXR63112_i (EC 1.3.8.7), no gene assigned.
- crotonoyl-CoA(4-) + a reduced electron-transfer flavoprotein <-> an oxidized electron-transfer flavoprotein + butanoyl-CoA in the intracellular. MNXR20180_i (EC 1.3.8.1), no gene assigned.
- an oxidized electron-transfer flavoprotein + 2-methylbutanoyl-CoA <-> a reduced electron-transfer flavoprotein + 2-methylbut-2-enoyl-CoA in the intracellular. MNXR36760_i (EC 1.3.8.5), no gene assigned.
- an oxidized electron-transfer flavoprotein + a 2,3,4-saturated fatty acyl CoA <-> a reduced electron-transfer flavoprotein + a trans-2-enoyl-CoA in the intracellular. MNXR61857_i (EC 1.3.8.-), encoded by MetaCyc_GJAL_5715_MONOMER or MetaCyc_GJAL_5725_MONOMER or MetaCyc_GJAL_4578_MONOMER.
- an oxidized electron-transfer flavoprotein + a medium-chain 2,3,4-saturated fatty acyl CoA <-> a reduced electron-transfer flavoprotein + a medium-chain trans-2,3-dehydroacyl-CoA in the intracellular. MNXR62459_i (EC 1.3.8.7), encoded by MetaCyc_GJAL_5715_MONOMER or MetaCyc_GJAL_5725_MONOMER or MetaCyc_GJAL_4578_MONOMER.
- H2O + a trans-2-enoyl-CoA <-> a (3R)-3-hydroxyacyl-CoA in the intracellular. MNXR22911_i (EC 4.2.1.119), encoded by MetaCyc_GJAL_5147_MONOMER or MetaCyc_GJAL_5807_MONOMER or MetaCyc_GJAL_4213_MONOMER or MetaCyc_GJAL_875_MONOMER or MetaCyc_GJAL_3224_MONOMER.
- H(+) + 3-oxo-fatty acyl-CoA(4-) + NADPH <-> NADP(+) + a (3R)-3-hydroxyacyl-CoA in the intracellular. MNXR62894_i (EC 1.1.1.36), encoded by MetaCyc_GJAL_3168_MONOMER.
- a cis-2-enoyl-CoA + H2O <-> a (3R)-3-hydroxyacyl-CoA in the intracellular. MNXR22956_i (EC 4.2.1.17), encoded by MetaCyc_GJAL_5147_MONOMER or MetaCyc_GJAL_5807_MONOMER or MetaCyc_GJAL_4213_MONOMER or MetaCyc_GJAL_875_MONOMER or MetaCyc_GJAL_3224_MONOMER or MetaCyc_GJAL_495_MONOMER or MetaCyc_GJAL_2239_MONOMER or MetaCyc_GJAL_3635_MONOMER or MetaCyc_GJAL_4215_MONOMER or MetaCyc_GJAL_4303_MONOMER or MetaCyc_GJAL_4599_MONOMER.
- H(+) + a trans-Δ3-cis-Δ9-hexadecenoyl-[acp] + NADPH <-> NADP(+) + a palmitoleoyl-[acp] in the intracellular. MNXR20971_i (EC 1.3.1.10), encoded by MetaCyc_GJAL_519_MONOMER or MetaCyc_GJAL_3507_MONOMER.
- (KDO)2-(palmitoleoyl)-lipid IVA + holo-[acyl-carrier protein] <-> a palmitoleoyl-[acp] + (KDO)2-lipid IVA in the intracellular. MNXR37224_i (EC 2.3.1.-), no gene assigned.
- H2O + a palmitoleoyl-[acp] <-> H(+) + holo-[acyl-carrier protein] + palmitoleate in the intracellular. MNXR37888_i (EC 3.1.2.14), no gene assigned.
- a 3-oxo-cis-Δ9-hexadecenoyl-[acp] + CO(2) + holo-[acyl-carrier protein] <-> a cis-Δ7-tetradecenoyl-[acp] + a malonyl-[acp] in the intracellular. MNXR37316_i (EC 2.3.1.41), encoded by MetaCyc_GJAL_757_MONOMER or MetaCyc_GJAL_839_MONOMER or MetaCyc_GJAL_1769_MONOMER or MetaCyc_GJAL_1770_MONOMER or MetaCyc_GJAL_3508_MONOMER.
- H(+) + a trans-Δ3-cis-Δ7-tetradecenoyl-[acp] + NADPH <-> a cis-Δ7-tetradecenoyl-[acp] + NADP(+) in the intracellular. MNXR20967_i (EC 1.3.1.10), encoded by MetaCyc_GJAL_519_MONOMER or MetaCyc_GJAL_3507_MONOMER.
- H(+) + a trans-2-enoyl-[acyl-carrier protein] + NADPH <-> NADP(+) + acyl-[acyl-carrier protein] in the intracellular. Acyl-[acyl-carrier protein]:NADP+ oxidoreductase (EC 1.3.1.10, 1.3.1.39), encoded by MetaCyc_GJAL_519_MONOMER or MetaCyc_GJAL_3507_MONOMER.
- CO(2) + a 3-oxoacyl-[acp] + holo-[acyl-carrier protein] <-> a malonyl-[acp] + acyl-[acyl-carrier protein] in the intracellular. MNXR61508_i (EC 2.3.1.41), encoded by MetaCyc_GJAL_6255_MONOMER or MetaCyc_GJAL_200_MONOMER or MetaCyc_GJAL_757_MONOMER or MetaCyc_GJAL_839_MONOMER or MetaCyc_GJAL_1769_MONOMER or MetaCyc_GJAL_1770_MONOMER or MetaCyc_GJAL_3508_MONOMER.
- a cis-delta7-C26:1-[acp] + a malonyl-[acp] <-> a cis-delta9-3-oxo-C28:1-[acp] + CO(2) + holo-[acyl-carrier protein] in the intracellular. MNXR64033_i (EC 2.3.1.41), encoded by MetaCyc_GJAL_757_MONOMER or MetaCyc_GJAL_839_MONOMER or MetaCyc_GJAL_1769_MONOMER or MetaCyc_GJAL_1770_MONOMER or MetaCyc_GJAL_3508_MONOMER.
- H(+) + a cis-delta9-3-oxo-C28:1-[acp] + NADPH <-> a cis-delta9-3-hydroxyC28:1-[acp] + NADP(+) in the intracellular. MNXR64035_i (EC 1.1.1.100), encoded by MetaCyc_GJAL_5893_MONOMER or MetaCyc_GJAL_6254_MONOMER.
- H(+) + an enoylpimelyl-[acp] methyl ester + NADPH <-> a pimelyl-[acp] methyl ester + NADP(+) in the intracellular. MNXR21512_i (EC 1.3.1.10), encoded by MetaCyc_GJAL_519_MONOMER or MetaCyc_GJAL_3507_MONOMER.
- H(+) + a pimelyl-[acp] + methanol <-> a pimelyl-[acp] methyl ester + H2O in the intracellular. MNXR21513_i (EC 3.1.1.85), no gene assigned.
- H(+) + NADPH + S-formylglutathionate(1-) <-> S-(hydroxymethyl)glutathione(1-) + NADP(+) in the intracellular. S-(hydroxymethyl)glutathione:NADP+ oxidoreductase (EC 1.1.1.284), encoded by MetaCyc_GJAL_4007_MONOMER or MetaCyc_GJAL_1042_MONOMER.
- H(+) + an enoylglutaryl-[acp] methyl ester + NADPH <-> a glutaryl-[acp] methyl ester + NADP(+) in the intracellular. MNXR21508_i (EC 1.3.1.10), encoded by MetaCyc_GJAL_519_MONOMER or MetaCyc_GJAL_3507_MONOMER.
- a 3-oxo-pimelyl-[acp] methyl ester + CO(2) + holo-[acyl-carrier protein] <-> a glutaryl-[acp] methyl ester + a malonyl-[acp] in the intracellular. MNXR37413_i (EC 2.3.1.41), encoded by MetaCyc_GJAL_757_MONOMER or MetaCyc_GJAL_839_MONOMER or MetaCyc_GJAL_1769_MONOMER or MetaCyc_GJAL_1770_MONOMER or MetaCyc_GJAL_3508_MONOMER.
- a cis-delta15-C34:1-[acp] + a malonyl-[acp] <-> a cis-delta17-3-oxo-C36:1-[acp] + CO(2) + holo-[acyl-carrier protein] in the intracellular. MNXR64084_i (EC 2.3.1.41), encoded by MetaCyc_GJAL_757_MONOMER or MetaCyc_GJAL_839_MONOMER or MetaCyc_GJAL_1769_MONOMER or MetaCyc_GJAL_1770_MONOMER or MetaCyc_GJAL_3508_MONOMER.
- H(+) + a cis-delta17-3-oxo-C36:1-[acp] + NADPH <-> a cis-delta17-3-hydroxyC36:1-[acp] + NADP(+) in the intracellular. MNXR64086_i (EC 1.1.1.100), encoded by MetaCyc_GJAL_5893_MONOMER or MetaCyc_GJAL_6254_MONOMER or MetaCyc_GJAL_5285_MONOMER or MetaCyc_GJAL_4443_MONOMER.
- 1-pyrroline-3-hydroxy-5-carboxylate + NADP(+) + 2 H2O <-> NADPH + H(+) + 4-hydroxy-L-glutamate: C5H8NO5 in the intracellular. RXN-14050, encoded by MetaCyc_GJAL_93_MONOMER.
- H(+) + NADPH + a trans tetradec-2-enoyl-[acp] <-> NADP(+) + a myristoyl-[acp] in the intracellular. MNXR23880_i (EC 1.3.1.39), encoded by MetaCyc_GJAL_111_MONOMER or MetaCyc_GJAL_1464_MONOMER.
- H(+) + a myristoyl-[acp] + malonyl-CoA <-> CoA + CO(2) + a 3-oxo-palmitoyl-[acp] in the intracellular. MNXR63797_i (EC 2.3.1.41), encoded by MetaCyc_GJAL_6255_MONOMER or MetaCyc_GJAL_200_MONOMER or MetaCyc_GJAL_111_MONOMER or MetaCyc_GJAL_757_MONOMER or MetaCyc_GJAL_839_MONOMER or MetaCyc_GJAL_1464_MONOMER or MetaCyc_GJAL_1769_MONOMER or MetaCyc_GJAL_1770_MONOMER or MetaCyc_GJAL_3508_MONOMER.
- CO(2) + a 3-oxo-palmitoyl-[acp] + holo-[acyl-carrier protein] <-> a myristoyl-[acp] + a malonyl-[acp] in the intracellular. MNXR37885_i (EC 2.3.1.41), no gene assigned.
- (KDO)2-(palmitoleoyl-myristoyl)-lipid A + holo-[acyl-carrier protein] <-> a myristoyl-[acp] + (KDO)2-(palmitoleoyl)-lipid IVA in the intracellular. MNXR37202_i (EC 2.3.1.-), no gene assigned.
- holo-[acyl-carrier protein] + Kdo2-lipid A(6-) <-> (KDO)2-(lauroyl)-lipid IVA + a myristoyl-[acp] in the intracellular. MNXR37201_i (EC 2.3.1.-), no gene assigned.
- H(+) + NADH(2-) + a trans tetradec-2-enoyl-[acp] <-> a myristoyl-[acp] + NAD(+) in the intracellular. MNXR23953_i (EC 1.3.1.9), no gene assigned.
- H(+) + NADH(2-) + 3,24-dioxocholest-4-en-26-oyl-CoA <-> NAD(+) + 24-hydroxy-3-oxocholest-4-en-26-oyl-CoA in the intracellular. MNXR22320_i (EC 1.1.1.35), encoded by MetaCyc_GJAL_2207_MONOMER.
- H(+) + NADH(2-) + isobutyraldehyde <-> isobutanol + NAD(+) in the intracellular. MNXR22890_i (EC 1.1.1.1), encoded by MetaCyc_GJAL_5391_MONOMER or MetaCyc_GJAL_5911_MONOMER or MetaCyc_GJAL_6371_MONOMER or MetaCyc_GJAL_3746_MONOMER or MetaCyc_GJAL_3766_MONOMER or MetaCyc_GJAL_3790_MONOMER or MetaCyc_GJAL_3947_MONOMER or MetaCyc_GJAL_4095_MONOMER or MetaCyc_GJAL_4118_MONOMER or MetaCyc_GJAL_504_MONOMER or MetaCyc_GJAL_593_MONOMER or MetaCyc_GJAL_860_MONOMER or MetaCyc_GJAL_1279_MONOMER or MetaCyc_GJAL_1444_MONOMER or MetaCyc_GJAL_1768_MONOMER or MetaCyc_GJAL_2396_MONOMER or MetaCyc_GJAL_2481_MONOMER or MetaCyc_GJAL_2616_MONOMER or MetaCyc_GJAL_2790_MONOMER or MetaCyc_GJAL_3046_MONOMER or MetaCyc_GJAL_3282_MONOMER or MetaCyc_GJAL_5322_MONOMER.
- 5 H(+) + NADH(2-) + L-glutamine residue <-> 4 H(+) + an ubiquinol + NAD(+) in the intracellular. MNXR62045_i (EC 1.6.5.3), encoded by MetaCyc_GJAL_3690_MONOMER or MetaCyc_GJAL_909_MONOMER or MetaCyc_GJAL_902_MONOMER or MetaCyc_GJAL_903_MONOMER or MetaCyc_GJAL_904_MONOMER or MetaCyc_GJAL_905_MONOMER or MetaCyc_GJAL_907_MONOMER or MetaCyc_GJAL_910_MONOMER or MetaCyc_GJAL_911_MONOMER or MetaCyc_GJAL_912_MONOMER or MetaCyc_GJAL_913_MONOMER or MetaCyc_GJAL_914_MONOMER or MetaCyc_GJAL_916_MONOMER or MetaCyc_GJAL_917_MONOMER or MetaCyc_GJAL_3599_MONOMER or MetaCyc_GJAL_3687_MONOMER.